Path2Models BMID000000140580: Fatty acid degradation
Organism: Bacillus cereus (strain G9842)
25 reactions and 36 genes.
The model assigns no subsystems; reactions are grouped by the KEGG pathway of their KEGG reaction, so a group may be only a fragment of its pathway. Arrows are two-way because the pipeline did not curate directions.

1. (S)-3-Hydroxybutanoyl-CoA hydro-lyase (MNXR1863_i), EC 4.2.1.-, 4.2.1.116, 4.2.1.17, 4.2.1.55
   H2O + crotonoyl-CoA(4-) <-> (S)-3-hydroxybutanoyl-CoA(4-)  (intracellular)
   Genes: BCG9842_B0603 or MetaCyc_GI5L_892_MONOMER or MetaCyc_GI5L_2468_MONOMER or MetaCyc_GI5L_4649_MONOMER or MetaCyc_GI5L_5153_MONOMER
   KEGG R03026

2. (S)-3-Hydroxybutanoyl-CoA:NAD+ oxidoreductase (MNXR2899_i), EC 1.1.1.157, 1.1.1.211, 1.1.1.35
   H(+) + NADH(2-) + acetoacetyl-CoA(4-) <-> (S)-3-hydroxybutanoyl-CoA(4-) + NAD(+)  (intracellular)
   Genes: BCG9842_B0094 or BCG9842_B5486
   KEGG R01975

3. (S)-hydroxyhexanoyl-CoA:NAD+ oxidoreductase (MNXR2901_i), EC 1.1.1.211, 1.1.1.35
   H(+) + NADH(2-) + 3-oxohexanoyl-CoA <-> (S)-3-hydroxyhexanoyl-CoA + NAD(+)  (intracellular)
   Genes: BCG9842_B0094
   KEGG R04748

4. (S)-Hydroxyhexanoyl-CoA hydro-lyase (MNXR1866_i), EC 4.2.1.-, 4.2.1.17, 4.2.1.74
   H2O + trans-hex-2-enoyl-CoA <-> (S)-3-hydroxyhexanoyl-CoA  (intracellular)
   Genes: BCG9842_B0603
   KEGG R04749

5. (S)-hydroxyoctanoyl-CoA:NAD+ oxidoreductase (MNXR2902_i), EC 1.1.1.211, 1.1.1.35
   H(+) + NADH(2-) + 3-oxooctanoyl-CoA <-> (S)-3-hydroxyoctanoyl-CoA + NAD(+)  (intracellular)
   Genes: BCG9842_B0094
   KEGG R04745

6. (S)-Hydroxyoctanoyl-CoA hydro-lyase (MNXR1867_i), EC 4.2.1.17, 4.2.1.74
   H2O + trans-oct-2-enoyl-CoA <-> (S)-3-hydroxyoctanoyl-CoA  (intracellular)
   Genes: BCG9842_B0603
   KEGG R04746

7. (S)-hydroxydecanoyl-CoA:NAD+ oxidoreductase (MNXR2903_i), EC 1.1.1.211, 1.1.1.35
   H(+) + NADH(2-) + 3-oxodecanoyl-CoA <-> (S)-3-hydroxydecanoyl-CoA + NAD(+)  (intracellular)
   Genes: BCG9842_B0094
   KEGG R04743

8. (S)-Hydroxydecanoyl-CoA hydro-lyase (MNXR1868_i), EC 4.2.1.17, 4.2.1.74
   H2O + trans-dec-2-enoyl-CoA <-> (S)-3-hydroxydecanoyl-CoA  (intracellular)
   Genes: BCG9842_B0603 or MetaCyc_GI5L_892_MONOMER or MetaCyc_GI5L_2468_MONOMER or MetaCyc_GI5L_4649_MONOMER or MetaCyc_GI5L_5153_MONOMER
   KEGG R04744

9. (S)-3-hydroxydodecanoyl-CoA:NAD+ oxidoreductase (MNXR2904_i), EC 1.1.1.211, 1.1.1.35
   H(+) + NADH(2-) + 3-oxolauroyl-CoA <-> (S)-3-hydroxylauroyl-CoA + NAD(+)  (intracellular)
   Genes: BCG9842_B0094
   KEGG R04741

10. (S)-3-Hydroxydodecanoyl-CoA hydro-lyase (MNXR1869_i), EC 4.2.1.17, 4.2.1.74
   H2O + trans-dodec-2-enoyl-CoA(4-) <-> (S)-3-hydroxylauroyl-CoA  (intracellular)
   Genes: BCG9842_B0603
   KEGG R04170

11. primary_alcohol:NAD+ oxidoreductase (MNXR5765_i), EC 1.1.1.1, 1.1.1.71
   H(+) + NADH(2-) + aldehyde <-> NAD(+) + a primary alcohol  (intracellular)
   Genes: BCG9842_B0746 or BCG9842_B1741 or BCG9842_B2124 or BCG9842_B2765 or BCG9842_B3075 or MetaCyc_GI5L_2637_MONOMER or MetaCyc_GI5L_3479_MONOMER or MetaCyc_GI5L_4507_MONOMER or MetaCyc_GI5L_2156_MONOMER or MetaCyc_GI5L_2202_MONOMER
   KEGG R00623, R07326

12. (S)-3-Hydroxytetradecanoyl-CoA:NAD+ oxidoreductase (MNXR2905_i), EC 1.1.1.211, 1.1.1.35
   H(+) + NADH(2-) + 3-oxotetradecanoyl-CoA <-> (S)-3-hydroxytetradecanoyl-CoA + NAD(+)  (intracellular)
   Genes: BCG9842_B0094
   KEGG R04739

13. (S)-3-Hydroxytetradecanoyl-CoA hydro-lyase (MNXR1870_i), EC 4.2.1.17, 4.2.1.74
   H2O + trans-tetradec-2-enoyl-CoA <-> (S)-3-hydroxytetradecanoyl-CoA  (intracellular)
   Genes: BCG9842_B0603
   KEGG R04740

14. Aldehyde:NAD+ oxidoreductase (MNXR5569_i), EC 1.2.1.3, 1.2.1.5
   H2O + aldehyde + NAD(+) <-> 2 H(+) + NADH(2-) + fatty acid anion  (intracellular)
   Genes: BCG9842_B1655 or BCG9842_B2450 or BCG9842_B4008 or MetaCyc_GI5L_1280_MONOMER or MetaCyc_GI5L_2223_MONOMER or MetaCyc_GI5L_2823_MONOMER or MetaCyc_GI5L_3612_MONOMER
   KEGG R00538, R00631

15. Fatty acid,reduced-flaboprotein:oxygen oxidoreductase (RH-hydroxylating or -epoxidizing) (MNXR59605_i), EC 1.14.14.1
   2-hydroxy fatty acid + H2O + an oxidized flavoprotein <-> a reduced flavoprotein + dioxygen + fatty acid anion  (intracellular)
   Genes: BCG9842_B2016
   KEGG R04121

16. (S)-3-Hydroxyhexadecanoyl-CoA:NAD+ oxidoreductase (MNXR2906_i), EC 1.1.1.211, 1.1.1.35
   H(+) + NADH(2-) + 3-oxopalmitoyl-CoA(4-) <-> NAD(+) + (S)-3-hydroxypalmitoyl-CoA  (intracellular)
   Genes: BCG9842_B0094
   KEGG R04737

17. (S)-3-Hydroxyhexadecanoyl-CoA hydro-lyase (MNXR1871_i), EC 4.2.1.17, 4.2.1.74
   H2O + (E)-hexadec-2-enoyl-CoA <-> (S)-3-hydroxypalmitoyl-CoA  (intracellular)
   Genes: BCG9842_B0603
   KEGG R04738

18. butanoyl-CoA:acetyl-CoA C-butanoyltransferase (MNXR343_i), EC 2.3.1.155, 2.3.1.16, 2.3.1.9
   CoA + 3-oxohexanoyl-CoA <-> acetyl-CoA(4-) + butanoyl-CoA  (intracellular)
   Genes: BCG9842_B1109 or BCG9842_B1582 or BCG9842_B5485 or BCG9842_B0095
   KEGG R01177

19. Hexanoyl-CoA:acetyl-CoA C-acyltransferase (MNXR344_i), EC 2.3.1.155, 2.3.1.16, 2.3.1.9
   CoA + 3-oxooctanoyl-CoA <-> acetyl-CoA(4-) + hexanoyl-CoA  (intracellular)
   Genes: BCG9842_B0095
   KEGG R04747

20. Octanoyl-CoA:acetyl-CoA C-acyltransferase (MNXR345_i), EC 2.3.1.155, 2.3.1.16, 2.3.1.9
   CoA + 3-oxodecanoyl-CoA <-> acetyl-CoA(4-) + octanoyl-CoA(4-)  (intracellular)
   Genes: BCG9842_B0095
   KEGG R03778

21. Decanoyl-CoA:acetyl-CoA C-acyltransferase (MNXR346_i), EC 2.3.1.155, 2.3.1.16, 2.3.1.9
   CoA + 3-oxolauroyl-CoA <-> acetyl-CoA(4-) + decanoyl-CoA  (intracellular)
   Genes: BCG9842_B0095
   KEGG R04742

22. Lauroyl-CoA:acetyl-CoA C-acyltransferase (MNXR347_i), EC 2.3.1.155, 2.3.1.16, 2.3.1.9
   CoA + 3-oxotetradecanoyl-CoA <-> acetyl-CoA(4-) + lauroyl-CoA(4-)  (intracellular)
   Genes: BCG9842_B0095
   KEGG R03858

23. myristoyl-CoA:acetylCoA C-myristoyltransferase (MNXR348_i), EC 2.3.1.155, 2.3.1.16, 2.3.1.9
   CoA + 3-oxopalmitoyl-CoA(4-) <-> acetyl-CoA(4-) + myristoyl-CoA(4-)  (intracellular)
   Genes: BCG9842_B0095
   KEGG R03991

24. Acetyl-CoA:acetyl-CoA C-acetyltransferase (MNXR341_i), EC 2.3.1.16, 2.3.1.9
   CoA + acetoacetyl-CoA(4-) <-> 2 acetyl-CoA(4-)  (intracellular)
   Genes: BCG9842_B1109 or BCG9842_B1582 or BCG9842_B5485
   KEGG R00238

25. Palmitate:CoA ligase (AMP-forming) (MNXR2003_i), EC 6.2.1.12, 6.2.1.3
   diphosphate(3-) + AMP + palmitoyl-CoA <-> palmitate + CoA + ATP  (intracellular)
   Genes: BCG9842_B0601 or BCG9842_B4183 or MetaCyc_GI5L_885_MONOMER or MetaCyc_GI5L_1104_MONOMER or MetaCyc_GI5L_1880_MONOMER or MetaCyc_GI5L_1933_MONOMER or MetaCyc_GI5L_3686_MONOMER
   KEGG R01280

Genes: BCG9842_B0094, BCG9842_B5486, BCG9842_B0603, MetaCyc_GI5L_892_MONOMER, MetaCyc_GI5L_2468_MONOMER, MetaCyc_GI5L_4649_MONOMER, MetaCyc_GI5L_5153_MONOMER, BCG9842_B1109, BCG9842_B1582, BCG9842_B5485, BCG9842_B0095, BCG9842_B0746, BCG9842_B1741, BCG9842_B2124, BCG9842_B2765, BCG9842_B3075, MetaCyc_GI5L_2637_MONOMER, MetaCyc_GI5L_3479_MONOMER, MetaCyc_GI5L_4507_MONOMER, MetaCyc_GI5L_2156_MONOMER, MetaCyc_GI5L_2202_MONOMER, BCG9842_B1655, BCG9842_B2450, BCG9842_B4008, MetaCyc_GI5L_1280_MONOMER, MetaCyc_GI5L_2223_MONOMER, MetaCyc_GI5L_2823_MONOMER, MetaCyc_GI5L_3612_MONOMER, BCG9842_B2016, BCG9842_B0601, BCG9842_B4183, MetaCyc_GI5L_885_MONOMER, MetaCyc_GI5L_1104_MONOMER, MetaCyc_GI5L_1880_MONOMER, MetaCyc_GI5L_1933_MONOMER, MetaCyc_GI5L_3686_MONOMER